# Metabolic pathways - Actinobacillus genomosp. 1 (part 6 of 7)
KEGG pathway agp01100
Organism: Actinobacillus genomosp. 1 (Prokaryotes > Bacteria > other Gammaproteobacteria > Actinobacillus)
Derived from the reference map by orthology, which does not show that the pathway is active here.

## Further reactions
1-(5'-Phosphoribosyl)-5-amino-4-imidazolecarboxamide <=> 5-Amino-4-imidazolecarboxyamide. 1-(5'-Phosphoribosyl)-5-amino-4-imidazolecarboxamide + Diphosphate <=> 5-Amino-4-imidazolecarboxyamide + 5-Phospho-alpha-D-ribose 1-diphosphate (R04378, EC 2.4.2.7). Catalysed by adenine phosphoribosyltransferase: apt.
Hypoxanthine <=> Deoxyinosine. Deoxyinosine + Orthophosphate <=> Hypoxanthine + 2-Deoxy-D-ribose 1-phosphate (R02748, EC 2.4.2.1). Catalysed by purine-nucleoside phosphorylase: deoD.
IMP <=> Hypoxanthine. IMP + Diphosphate <=> Hypoxanthine + 5-Phospho-alpha-D-ribose 1-diphosphate (R01132, EC 2.4.2.8). Catalysed by hypoxanthine phosphoribosyltransferase: hpt.
Dimethylallyl diphosphate <=> tRNA containing 6-isopentenyladenosine. Dimethylallyl diphosphate + tRNA adenine <=> Diphosphate + tRNA containing 6-isopentenyladenosine (R01122, EC 2.5.1.75). Catalysed by tRNA dimethylallyltransferase: miaA (NYR63_10800).
3-Methyl-2-oxobutanoic acid <=> L-Valine. L-Valine + Pyruvate <=> 3-Methyl-2-oxobutanoic acid + L-Alanine (R01215, EC 2.6.1.66). Catalysed by alanine-synthesizing transaminase: NYR63_01155.
2-Oxobutanoate <=> Propanoyl-CoA. 2-Oxobutanoate + CoA <=> Propanoyl-CoA + Formate (R06987, EC 2.3.1.54). Catalysed by formate C-acetyltransferase: pflB.
alpha-D-Glucose <=> D-Fructose (R00878, EC 5.3.1.5). Catalysed by xylose isomerase: xylA (NYR63_10560).
D-Fructose <=> D-Fructose 6-phosphate. ATP + D-Fructose <=> ADP + D-Fructose 6-phosphate (R00760, EC 2.7.1.4). Catalysed by fructokinase: NYR63_11185.
D-Fructose 1-phosphate <=> Glycerone phosphate. D-Fructose 1-phosphate <=> Glycerone phosphate + D-Glyceraldehyde (R02568, EC 4.1.2.13). Catalysed by fructose-bisphosphate aldolase, class II: fbaA.
D-Fructose 1-phosphate <=> D-Fructose 1,6-bisphosphate. ATP + D-Fructose 1-phosphate <=> ADP + D-Fructose 1,6-bisphosphate (R13203, EC 2.7.1.56). Catalysed by 1-phosphofructokinase: fruK (NYR63_01895).
D-Mannose <=> D-Mannose 6-phosphate. Protein N(pi)-phospho-L-histidine + D-Mannose <=> Protein histidine + D-Mannose 6-phosphate (R02630, EC 2.7.1.191). Catalysed by mannose PTS system EIIAB component: manX (NYR63_07455), NYR63_08995; mannose PTS system EIIC component: NYR63_07460, NYR63_08990; mannose PTS system EIID component: NYR63_07465, manZ (NYR63_08985).
D-Fructose <=> D-Fructose 1-phosphate. Protein N(pi)-phospho-L-histidine + D-Fructose <=> Protein histidine + D-Fructose 1-phosphate (R03232, EC 2.7.1.202). Catalysed by fructose PTS system EIIBC or EIIC component: NYR63_01890.
alpha-D-Glucose <=> beta-D-Glucose (R01602, EC 5.1.3.3). Catalysed by aldose 1-epimerase: NYR63_05240.
alpha-D-Glucose 6-phosphate <=> alpha-D-Glucose. Protein N(pi)-phospho-L-histidine + D-Glucose <=> Protein histidine + alpha-D-Glucose 6-phosphate (R02738, EC 2.7.1.199). Catalysed by sugar PTS system EIIA component: crr (NYR63_07005).
CTP <=> CMP. CTP + H2O <=> CMP + Diphosphate (R00515, EC 3.6.1.9, 3.6.1.-). Catalysed by nucleoside triphosphate diphosphatase: mazG; nucleoside triphosphate pyrophosphatase: NYR63_05555.
CMP <=> Cytosine. CMP + H2O <=> Cytosine + D-Ribose 5-phosphate (R00510, EC 3.2.2.10). Catalysed by pyrimidine/purine-5'-nucleotide nucleosidase: ppnN.
CMP <=> Cytidine. CMP + H2O <=> Cytidine + Orthophosphate (R00511, EC 3.1.3.5, 3.1.3.-). Catalysed by 5'/3'-nucleotidase: surE; pyrimidine 5'-nucleotidase: yjjG (NYR63_00685); 5'-nucleotidase / UDP-sugar diphosphatase: ushA.
Cytidine <=> Uridine. Cytidine + H2O <=> Uridine + Ammonia (R01878, EC 3.5.4.5). Catalysed by cytidine deaminase: cdd (NYR63_07145).
CMP <=> Cytidine. ATP + Cytidine <=> ADP + CMP (R00513, EC 2.7.1.48). Catalysed by uridine kinase: udk (NYR63_04545).
CMP <=> Cytidine. UTP + Cytidine <=> UDP + CMP (R00516). Catalysed by uridine kinase: udk.
CMP <=> Cytidine. GTP + Cytidine <=> GDP + CMP (R00517, EC 2.7.1.48). Catalysed by uridine kinase: udk.
CMP <=> Cytidine. dATP + Cytidine <=> dADP + CMP (R01548). Catalysed by uridine kinase: udk.
CMP <=> Cytidine. dGTP + Cytidine <=> dGDP + CMP (R02091). Catalysed by uridine kinase: udk.
CMP <=> Cytidine. dCTP + Cytidine <=> dCDP + CMP (R02371). Catalysed by uridine kinase: udk.
CMP <=> Cytidine. dUTP + Cytidine <=> dUDP + CMP (R02372). Catalysed by uridine kinase: udk.
CDP <=> CMP. ATP + CMP <=> ADP + CDP (R00512, EC 2.7.4.25). Catalysed by CMP/dCMP kinase: cmk (NYR63_03790).
dCTP <=> dUTP. dCTP + H2O <=> dUTP + Ammonia (R02325, EC 3.5.4.13). Catalysed by dCTP deaminase: dcd (NYR63_04550).
dUDP <=> dUMP. ATP + dUMP <=> ADP + dUDP (R02098, EC 2.7.4.9). Catalysed by dTMP kinase: tmk.
dUTP <=> UTP. UTP + Formate <=> dUTP + CO2 + H2O (R11635, EC 1.1.98.6). Catalysed by ribonucleoside-triphosphate reductase (formate): nrdD.
CTP <=> dCTP. CTP + Formate <=> dCTP + CO2 + H2O (R11636, EC 1.1.98.6). Catalysed by ribonucleoside-triphosphate reductase (formate): nrdD.
Glutaconyl-1-CoA <=> Crotonoyl-CoA. Glutaconyl-1-CoA <=> Crotonoyl-CoA + CO2 (R03028, EC 1.3.8.6, 7.2.4.5). Catalysed by carboxybiotin decarboxylase: NYR63_07355.
L-Serine <=> Dehydroalanine. L-Serine <=> Dehydroalanine + H2O (R00590, EC 4.3.1.17). Catalysed by L-serine dehydratase: NYR63_04660.
L-Serine <=> 5,10-Methylenetetrahydromethanopterin. L-Serine + 5,6,7,8-Tetrahydromethanopterin <=> 5,10-Methylenetetrahydromethanopterin + Glycine + H2O (R09099, EC 2.1.2.1). Catalysed by glycine hydroxymethyltransferase: NYR63_05490.
Chitobiose <=> N-Acetyl-D-glucosamine. Chitobiose + H2O <=> 2 N-Acetyl-D-glucosamine (R00022, EC 3.2.1.52). Catalysed by beta-N-acetylhexosaminidase: nagZ (NYR63_05775); hexosaminidase: NYR63_05700.
Uroporphyrinogen I <=> Coproporphyrinogen I. Uroporphyrinogen I <=> Coproporphyrinogen I + 4 CO2 (R04972, EC 4.1.1.37). Catalysed by uroporphyrinogen decarboxylase: hemE.
Hydroxyproline <=> L-1-Pyrroline-3-hydroxy-5-carboxylate. Hydroxyproline + NAD+ <=> L-1-Pyrroline-3-hydroxy-5-carboxylate + NADH + H+ (R03291, EC 1.5.1.2). Catalysed by pyrroline-5-carboxylate reductase: proC.
Hydroxyproline <=> L-1-Pyrroline-3-hydroxy-5-carboxylate. Hydroxyproline + NADP+ <=> L-1-Pyrroline-3-hydroxy-5-carboxylate + NADPH + H+ (R03293, EC 1.5.1.2). Catalysed by pyrroline-5-carboxylate reductase: proC.
UMP <=> UTP. UTP + H2O <=> UMP + Diphosphate (R00662, EC 3.6.1.9, 3.6.1.-). Catalysed by nucleoside triphosphate diphosphatase: mazG; nucleoside triphosphate pyrophosphatase: NYR63_05555.
UMP <=> Uridine. UMP + H2O <=> Uridine + Orthophosphate (R00963, EC 3.1.3.5, 3.1.3.-). Catalysed by 5'/3'-nucleotidase: surE; pyrimidine 5'-nucleotidase: yjjG; 5'-nucleotidase / UDP-sugar diphosphatase: ushA.
UMP <=> Uracil. UMP + Diphosphate <=> Uracil + 5-Phospho-alpha-D-ribose 1-diphosphate (R00966, EC 2.4.2.9). Catalysed by uracil phosphoribosyltransferase: upp (NYR63_02165); pyrimidine operon attenuation protein / uracil phosphoribosyltransferase: pyrR (NYR63_02180).
UMP <=> Uridine. UTP + Uridine <=> UDP + UMP (R00967). Catalysed by uridine kinase: udk.
UMP <=> Uridine. GTP + Uridine <=> GDP + UMP (R00968, EC 2.7.1.48). Catalysed by uridine kinase: udk.
UMP <=> Uridine. ITP + Uridine <=> IDP + UMP (R00970). Catalysed by uridine kinase: udk.
UMP <=> Uridine. dGTP + Uridine <=> dGDP + UMP (R01880). Catalysed by uridine kinase: udk.
UMP <=> Uridine. dTTP + Uridine <=> dTDP + UMP (R02097). Catalysed by uridine kinase: udk.
UMP <=> Uridine. dCTP + Uridine <=> dCDP + UMP (R02327). Catalysed by uridine kinase: udk.
UMP <=> Uridine. dUTP + Uridine <=> dUDP + UMP (R02332). Catalysed by uridine kinase: udk.
UMP <=> Uracil. UMP + H2O <=> Uracil + D-Ribose 5-phosphate (R12955, EC 3.2.2.10). Catalysed by pyrimidine/purine-5'-nucleotide nucleosidase: ppnN.
Thiamin diphosphate <=> Thiamin monophosphate. Thiamin diphosphate + H2O <=> Thiamin monophosphate + Orthophosphate (R00615, EC 3.6.1.-). Catalysed by ribosome biogenesis GTPase / thiamine phosphate phosphatase: rsgA.
Thiamin diphosphate <=> Thiamin triphosphate. Thiamin diphosphate + ADP <=> Thiamin triphosphate + AMP (R11319, EC 2.7.4.3). Catalysed by adenylate kinase: adk.
Inositol 1-phosphate <=> myo-Inositol. Inositol 1-phosphate + H2O <=> myo-Inositol + Orthophosphate (R01185, EC 3.1.3.25). Catalysed by myo-inositol-1(or 4)-monophosphatase: suhB.
2-Polyprenyl-6-methoxyphenol <=> 2-Polyprenyl-6-methoxy-1,4-benzoquinone. 2-Polyprenyl-6-methoxyphenol + Oxygen <=> 2-Polyprenyl-6-methoxy-1,4-benzoquinone + H2O (R08773, EC 1.14.13.-). Catalysed by 2-octaprenyl-6-methoxyphenol hydroxylase: ubiH.
2-Polyprenyl-6-methoxy-1,4-benzoquinone <=> 2-Polyprenyl-3-methyl-6-methoxy-1,4-benzoquinone. 2-Polyprenyl-6-methoxy-1,4-benzoquinone + S-Adenosyl-L-methionine <=> 2-Polyprenyl-3-methyl-6-methoxy-1,4-benzoquinone + S-Adenosyl-L-homocysteine (R08774). Catalysed by demethylmenaquinone methyltransferase / 2-methoxy-6-polyprenyl-1,4-benzoquinol methylase: ubiE.
2-Polyprenyl-3-methyl-6-methoxy-1,4-benzoquinone <=> 2-Polyprenyl-3-methyl-5-hydroxy-6-methoxy-1,4-benzoquinone. 2-Polyprenyl-3-methyl-6-methoxy-1,4-benzoquinone + Reduced acceptor + Oxygen <=> 2-Polyprenyl-3-methyl-5-hydroxy-6-methoxy-1,4-benzoquinone + Acceptor + H2O (R08775, EC 1.14.13.-). Catalysed by 3-demethoxyubiquinol 3-hydroxylase: NYR63_09600.
Links Ubiquinol and Ubiquinone. 2 Ubiquinol + Oxygen + 4 H+ <=> 2 Ubiquinone + 2 H2O + 4 H+ (R11325, EC 7.1.1.7). Catalysed by cytochrome bd ubiquinol oxidase subunit I: NYR63_01600; cytochrome bd ubiquinol oxidase subunit II: cydB (NYR63_01605).
meso-2,6-Diaminoheptanedioate <=> UDP-N-acetylmuramoyl-L-alanyl-gamma-D-glutamyl-meso-2,6-diaminopimelate. ATP + UDP-N-acetylmuramoyl-L-alanyl-D-glutamate + meso-2,6-Diaminoheptanedioate <=> ADP + Orthophosphate + UDP-N-acetylmuramoyl-L-alanyl-gamma-D-glutamyl-meso-2,6-diaminopimelate (R02788, EC 6.3.2.13). Catalysed by UDP-N-acetylmuramoyl-L-alanyl-D-glutamate--2,6-diaminopimelate ligase: murE (NYR63_00065).
UDP-N-acetylmuramoyl-L-alanyl-gamma-D-glutamyl-meso-2,6-diaminopimelate <=> UDP-N-acetylmuramoyl-L-alanyl-D-glutamyl-6-carboxy-L-lysyl-D-alanyl-D-alanine. ATP + UDP-N-acetylmuramoyl-L-alanyl-gamma-D-glutamyl-meso-2,6-diaminopimelate + D-Alanyl-D-alanine <=> ADP + Orthophosphate + UDP-N-acetylmuramoyl-L-alanyl-D-glutamyl-6-carboxy-L-lysyl-D-alanyl-D-alanine (R04617, EC 6.3.2.10). Catalysed by UDP-N-acetylmuramoyl-tripeptide--D-alanyl-D-alanine ligase: murF (NYR63_00070).
UDP-N-acetylmuramoyl-L-alanyl-D-glutamyl-6-carboxy-L-lysyl-D-alanyl-D-alanine <=> Undecaprenyl-diphospho-N-acetylmuramoyl-L-alanyl-D-glutamyl-meso-2,6-diaminopimeloyl-D-alanyl-D-alanine. UDP-N-acetylmuramoyl-L-alanyl-D-glutamyl-6-carboxy-L-lysyl-D-alanyl-D-alanine + di-trans,poly-cis-Undecaprenyl phosphate <=> UMP + Undecaprenyl-diphospho-N-acetylmuramoyl-L-alanyl-D-glutamyl-meso-2,6-diaminopimeloyl-D-alanyl-D-alanine (R05630, EC 2.7.8.13). Catalysed by phospho-N-acetylmuramoyl-pentapeptide-transferase: mraY (NYR63_00075).
Undecaprenyl-diphospho-N-acetylmuramoyl-L-alanyl-D-glutamyl-meso-2,6-diaminopimeloyl-D-alanyl-D-alanine <=> Undecaprenyl-diphospho-N-acetylmuramoyl-(N-acetylglucosamine)-L-alanyl-D-glutamyl-meso-2,6-diaminopimeloyl-D-alanyl-D-alanine. Undecaprenyl-diphospho-N-acetylmuramoyl-L-alanyl-D-glutamyl-meso-2,6-diaminopimeloyl-D-alanyl-D-alanine + UDP-N-acetyl-alpha-D-glucosamine <=> Undecaprenyl-diphospho-N-acetylmuramoyl-(N-acetylglucosamine)-L-alanyl-D-glutamyl-meso-2,6-diaminopimeloyl-D-alanyl-D-alanine + UDP (R05032, EC 2.4.1.227). Catalysed by UDP-N-acetylglucosamine--N-acetylmuramyl-(pentapeptide) pyrophosphoryl-undecaprenol N-acetylglucosamine transferase: murG (NYR63_00090).
UDP-glucose <=> D-Glucose 1-phosphate. UDP-glucose + H2O <=> UMP + D-Glucose 1-phosphate (R00287, EC 3.6.1.9). Catalysed by nucleoside triphosphate diphosphatase: mazG.
Sucrose <=> D-Glucose + D-Fructose. Sucrose + H2O <=> D-Fructose + D-Glucose (R00801, EC 3.2.1.20, 3.2.1.26). Catalysed by alpha-glucosidase: NYR63_01265; beta-fructofuranosidase: NYR63_11180.
D-Glucuronolactone <=> D-Glucarate. D-Glucuronolactone + NAD+ + 2 H2O <=> D-Glucarate + NADH + H+ (R02957, EC 1.2.1.3). Catalysed by aldehyde dehydrogenase (NAD+): NYR63_11070.
3-Dehydro-L-gulonate <=> (4R,5S)-4,5,6-Trihydroxy-2,3-dioxohexanoate. 3-Dehydro-L-gulonate + NAD+ <=> (4R,5S)-4,5,6-Trihydroxy-2,3-dioxohexanoate + NADH + H+ (R02637, EC 1.1.1.130). Catalysed by 3-dehydro-L-gulonate 2-dehydrogenase: yiaK (NYR63_08455).
3-Dehydro-L-gulonate <=> (4R,5S)-4,5,6-Trihydroxy-2,3-dioxohexanoate. 3-Dehydro-L-gulonate + NADP+ <=> (4R,5S)-4,5,6-Trihydroxy-2,3-dioxohexanoate + NADPH + H+ (R02639, EC 1.1.1.130). Catalysed by 3-dehydro-L-gulonate 2-dehydrogenase: yiaK.
3-Dehydro-L-gulonate <=> 3-Dehydro-L-gulonate 6-phosphate. 3-Dehydro-L-gulonate + ATP <=> 3-Dehydro-L-gulonate 6-phosphate + ADP (R07127, EC 2.7.1.53). Catalysed by L-xylulokinase: NYR63_08425.
L-Xylulose <=> L-Xylulose 5-phosphate. ATP + L-Xylulose <=> ADP + L-Xylulose 5-phosphate (R01901, EC 2.7.1.53). Catalysed by L-xylulokinase: NYR63_08425.
O-Succinyl-L-homoserine <=> 2-Oxobutanoate. O-Succinyl-L-homoserine + H2O <=> 2-Oxobutanoate + Succinate + Ammonia (R00999, EC 2.5.1.48). Catalysed by cystathionine gamma-synthase: NYR63_03510.
O-Succinyl-L-homoserine <=> L-Homocysteine. O-Succinyl-L-homoserine + Hydrogen sulfide <=> L-Homocysteine + Succinate (R01288, EC 2.5.1.48). Catalysed by cystathionine gamma-synthase: NYR63_03510.
Indole-3-acetaldehyde <=> Indole-3-acetate. Indole-3-acetaldehyde + NAD+ + H2O <=> Indole-3-acetate + NADH + H+ (R02678, EC 1.2.1.3). Catalysed by aldehyde dehydrogenase (NAD+): NYR63_11070.
3-Hydroxyanthranilate <=> Cinnavalininate. 2 3-Hydroxyanthranilate + 4 Oxygen <=> Cinnavalininate + 2 Superoxide + 2 Hydrogen peroxide + 2 H+ (R02670, EC 1.11.1.6). Catalysed by catalase: NYR63_05210.
Nicotinate D-ribonucleotide <=> Deamino-NAD+. Deamino-NAD+ + H2O <=> AMP + Nicotinate D-ribonucleotide (R03004, EC 3.6.1.22, 3.6.1.9). Catalysed by NAD+ diphosphatase: nudC (NYR63_00465); nucleoside triphosphate diphosphatase: mazG.
Nicotinate D-ribonucleotide <=> Nicotinate D-ribonucleoside. Nicotinate D-ribonucleotide + H2O <=> Nicotinate D-ribonucleoside + Orthophosphate (R03346, EC 3.1.3.5). Catalysed by 5'/3'-nucleotidase: surE; 5'-nucleotidase / UDP-sugar diphosphatase: ushA.
Nicotinate D-ribonucleoside <=> Nicotinate. Nicotinate D-ribonucleoside + Orthophosphate <=> Nicotinate + alpha-D-Ribose 1-phosphate + H+ (R02295, EC 2.4.2.1). Catalysed by purine-nucleoside phosphorylase: deoD.
NAD+ <=> NADP+. ATP + NAD+ <=> ADP + NADP+ (R00104, EC 2.7.1.23). Catalysed by NAD+ kinase: NYR63_05485.
NAD+ <=> Nicotinamide. NAD+ + Histone N6-acetyl-L-lysine + H2O <=> Nicotinamide + Histone-L-lysine + O-Acetyl-ADP-ribose + H+ (R10633, EC 2.3.1.286). Catalysed by NAD-dependent protein deacetylase/lipoamidase: cobB (NYR63_01795).
NAD+ <=> Nicotinamide. NAD+ + Protein N6-acetyl-L-lysine + H2O <=> Nicotinamide + Protein lysine + O-Acetyl-ADP-ribose + H+ (R10634, EC 2.3.1.286). Catalysed by NAD-dependent protein deacetylase/lipoamidase: cobB.
NAD+ <=> NADP+. NADPH + NAD+ + H+ <=> NADP+ + NADH + H+ (R13176, EC 7.1.1.1). Catalysed by proton-translocating NAD(P)+ transhydrogenase subunit alpha: pntA (NYR63_04585); proton-translocating NAD(P)+ transhydrogenase subunit beta: pntB (NYR63_04580).
dGDP <=> dGTP. dGTP + Pyruvate <=> dGDP + Phosphoenolpyruvate (R01858, EC 2.7.1.40). Catalysed by pyruvate kinase: pyk.
dGDP <=> dGMP. ATP + dGMP <=> ADP + dGDP (R02090, EC 2.7.4.8). Catalysed by guanylate kinase: gmk.
dCDP <=> dCMP. ATP + dCMP <=> ADP + dCDP (R01665, EC 2.7.4.25). Catalysed by CMP/dCMP kinase: cmk.
L-Alanine <=> D-Alanine (R00401, EC 5.1.1.1). Catalysed by alanine racemase: alr (NYR63_01380).
Formate <=> CO2. Formate + NAD+ <=> H+ + CO2 + NADH (R00519, EC 1.17.1.9). Catalysed by formate dehydrogenase major subunit: fdnG (NYR63_04835); formate dehydrogenase iron-sulfur subunit: fdxH (NYR63_04840); formate dehydrogenase subunit gamma: NYR63_04845.
Indole <=> L-Tryptophan. L-Serine + Indole <=> L-Tryptophan + H2O (R00674, EC 4.2.1.20). Catalysed by tryptophan synthase alpha chain: trpA; tryptophan synthase beta chain: trpB.
Pyridoxal phosphate <=> Pyridoxamine phosphate. Pyridoxamine phosphate + H2O + Oxygen <=> Pyridoxal phosphate + Ammonia + Hydrogen peroxide (R00277, EC 1.4.3.5). Catalysed by pyridoxamine 5'-phosphate oxidase: pdxH.
Pyridoxamine phosphate <=> Pyridoxamine. ATP + Pyridoxamine <=> ADP + Pyridoxamine phosphate (R02493, EC 2.7.1.35). Catalysed by pyridoxine kinase: pdxY.
D-Glucono-1,5-lactone <=> D-Glucose. D-Glucose + Ubiquinone <=> D-Glucono-1,5-lactone + Ubiquinol (R06620, EC 1.1.5.2). Catalysed by quinoprotein glucose dehydrogenase: NYR63_06255.
D-Gluconic acid <=> 6-Phospho-D-gluconate. ATP + D-Gluconic acid <=> ADP + 6-Phospho-D-gluconate (R01737, EC 2.7.1.12). Catalysed by gluconokinase: NYR63_09005.
O-Phospho-L-serine <=> L-Cysteine. O-Phospho-L-serine + Hydrogen sulfide <=> L-Cysteine + Orthophosphate (R07274, EC 2.5.1.47). Catalysed by cysteine synthase: cysK.
Thiamine <=> 5-(2-Hydroxyethyl)-4-methylthiazole + 4-Amino-5-hydroxymethyl-2-methylpyrimidine. Thiamine + H2O <=> 4-Amino-5-hydroxymethyl-2-methylpyrimidine + 5-(2-Hydroxyethyl)-4-methylthiazole + H+ (R02133, EC 3.5.99.2). Catalysed by thiaminase (transcriptional activator TenA): tenA (NYR63_02775).
4-Amino-5-aminomethyl-2-methylpyrimidine <=> 4-Amino-5-hydroxymethyl-2-methylpyrimidine. 4-Amino-5-aminomethyl-2-methylpyrimidine + H2O <=> 4-Amino-5-hydroxymethyl-2-methylpyrimidine + Ammonia (R09993, EC 3.5.99.2). Catalysed by thiaminase (transcriptional activator TenA): tenA.
Thymidine <=> dTMP. ATP + Thymidine <=> ADP + dTMP (R01567, EC 2.7.1.21). Catalysed by thymidine kinase: NYR63_03225.
dTTP <=> dTMP. dTTP + H2O <=> dTMP + Diphosphate (R11323, EC 3.6.1.9, 3.6.1.-). Catalysed by nucleoside triphosphate diphosphatase: mazG; nucleoside triphosphate pyrophosphatase: NYR63_05555.
dTMP <=> Thymine. dTMP + H2O <=> Thymine + 2-Deoxy-D-ribose 1-phosphate (R12956, EC 3.2.2.10). Catalysed by pyrimidine/purine-5'-nucleotide nucleosidase: ppnN.
Thymidine <=> dTMP. dTMP + H2O <=> Thymidine + Orthophosphate (R01569, EC 3.1.3.5, 3.1.3.-). Catalysed by 5'/3'-nucleotidase: surE; pyrimidine 5'-nucleotidase: yjjG; 5'-nucleotidase / UDP-sugar diphosphatase: ushA.
7,8-Diaminononanoate <=> 8-Amino-7-(carboxyamino)nonanoate. 7,8-Diaminononanoate + CO2 <=> 8-Amino-7-(carboxyamino)nonanoate (R12933, EC 6.3.3.3). Catalysed by dethiobiotin synthetase: bioD.
3-Hydroxypimeloyl-CoA <=> 3-Oxopimeloyl-CoA. 3-Hydroxypimeloyl-CoA + NAD+ <=> 3-Oxopimeloyl-CoA + NADH + H+ (R05305, EC 1.1.1.35). Catalysed by 3-hydroxyacyl-CoA dehydrogenase / enoyl-CoA hydratase / 3-hydroxybutyryl-CoA epimerase: NYR63_04815.
3-Oxopimeloyl-CoA <=> Glutaryl-CoA. 3-Oxopimeloyl-CoA + CoA <=> Glutaryl-CoA + Acetyl-CoA (R05586, EC 2.3.1.16). Catalysed by acetyl-CoA acyltransferase: NYR63_04810.
Biotin <=> Biotinyl-5'-AMP. ATP + Biotin <=> Diphosphate + Biotinyl-5'-AMP (R01074, EC 6.3.4.15). Catalysed by BirA family transcriptional regulator, biotin operon repressor / biotin---[acetyl-CoA-carboxylase] ligase: NYR63_10270.
Biotinyl-5'-AMP <=> Holo-[carboxylase]. Biotinyl-5'-AMP + Apo-[carboxylase] <=> AMP + Holo-[carboxylase] (R05145, EC 6.3.4.15). Catalysed by BirA family transcriptional regulator, biotin operon repressor / biotin---[acetyl-CoA-carboxylase] ligase: NYR63_10270.
Urea <=> HCO3-. Urea + 2 H2O <=> HCO3- + 2 Ammonia (R13420, EC 3.5.1.5). Catalysed by urease subunit alpha: ureC (NYR63_08745); urease subunit beta: ureB (NYR63_08750); urease subunit gamma: ureA (NYR63_08755).
HCO3- <=> CO2. HCO3- + H+ <=> CO2 + H2O (R10092, EC 4.2.1.1). Catalysed by carbonic anhydrase: can (NYR63_03715).
Starch <=> Dextrin. Starch <=> Dextrin + Maltose (R02112, EC 3.2.1.1). Catalysed by alpha-amylase: NYR63_05160.
Maltodextrin <=> Maltose. Maltodextrin + H2O <=> Maltose (R11262, EC 3.2.1.1). Catalysed by alpha-amylase: NYR63_05160.
Maltose <=> D-Glucose. Maltose + H2O <=> 2 D-Glucose (R00028, EC 3.2.1.20). Catalysed by alpha-glucosidase: NYR63_01265.
Maltose <=> D-Glucose. Amylose + n D-Glucose <=> n Maltose (R05196, EC 2.4.1.25). Catalysed by 4-alpha-glucanotransferase: malQ.
Tetrahydrobiopterin <=> 7,8-Dihydrobiopterin. Tetrahydrobiopterin + NADP+ <=> 7,8-Dihydrobiopterin + NADPH + H+ (R11765, EC 1.5.1.3). Catalysed by dihydrofolate reductase: folA.
N-Acetylneuraminate <=> N-Acetyl-D-mannosamine. N-Acetylneuraminate <=> N-Acetyl-D-mannosamine + Pyruvate (R01811, EC 4.1.3.3). Catalysed by N-acetylneuraminate lyase: nanA (NYR63_09640).
L-2,4-Diaminobutanoate <=> 1,3-Diaminopropane. L-2,4-Diaminobutanoate <=> 1,3-Diaminopropane + CO2 (R07650, EC 4.1.1.86). Catalysed by L-2,4-diaminobutyrate decarboxylase: ddc (NYR63_10870).
Reduced FMN <=> Prenylated FMNH2. Dimethylallyl phosphate + Reduced FMN <=> Prenylated FMNH2 + Orthophosphate (R11225, EC 2.5.1.129). Catalysed by flavin prenyltransferase: NYR63_03745.
S-(Hydroxymethyl)glutathione <=> S-Formylglutathione. S-(Hydroxymethyl)glutathione + NAD+ <=> S-Formylglutathione + NADH + H+ (R06983, EC 1.1.1.284). Catalysed by S-(hydroxymethyl)glutathione dehydrogenase / alcohol dehydrogenase: NYR63_06330.
S-Formylglutathione <=> Formate. S-Formylglutathione + H2O <=> Formate + Glutathione (R00527, EC 3.1.2.12). Catalysed by S-formylglutathione hydrolase: fghA (NYR63_06310).
Trimethylamine <=> Trimethylamine N-oxide. Trimethylamine + 2 Ferricytochrome c + H2O <=> Trimethylamine N-oxide + 2 Ferrocytochrome c + 2 H+ (R02560, EC 1.7.2.3). Catalysed by trimethylamine-N-oxide reductase (cytochrome c): torA (NYR63_09865); trimethylamine-N-oxide reductase (cytochrome c): torA (NYR63_03535).
Molybdoenzyme molybdenum cofactor <=> Guanylyl molybdenum cofactor. Molybdoenzyme molybdenum cofactor + GTP <=> Guanylyl molybdenum cofactor + Diphosphate (R11581, EC 2.7.7.77). Catalysed by molybdopterin-guanine dinucleotide biosynthesis protein: mobA (NYR63_10365).
Propanoate <=> Propanoyl phosphate. ATP + Propanoate <=> ADP + Propanoyl phosphate (R01353, EC 2.7.2.1). Catalysed by acetate kinase: NYR63_03320.
D-Tagatose 6-phosphate <=> D-Tagatose 1,6-bisphosphate. D-Tagatose 6-phosphate + ATP <=> D-Tagatose 1,6-bisphosphate + ADP (R03236, EC 2.7.1.11). Catalysed by 6-phosphofructokinase 1: pfkA.
D-Tagatose 6-phosphate <=> D-Tagatose 1,6-bisphosphate. CTP + D-Tagatose 6-phosphate <=> CDP + D-Tagatose 1,6-bisphosphate (R03237, EC 2.7.1.11). Catalysed by 6-phosphofructokinase 1: pfkA.
D-Tagatose 6-phosphate <=> D-Tagatose 1,6-bisphosphate. UTP + D-Tagatose 6-phosphate <=> UDP + D-Tagatose 1,6-bisphosphate (R03238, EC 2.7.1.11). Catalysed by 6-phosphofructokinase 1: pfkA.
D-Tagatose 6-phosphate <=> D-Tagatose 1,6-bisphosphate. ITP + D-Tagatose 6-phosphate <=> IDP + D-Tagatose 1,6-bisphosphate (R03239, EC 2.7.1.11). Catalysed by 6-phosphofructokinase 1: pfkA.
myo-Inositol 4-phosphate <=> myo-Inositol. myo-Inositol 4-phosphate + H2O <=> myo-Inositol + Orthophosphate (R01186, EC 3.1.3.25). Catalysed by myo-inositol-1(or 4)-monophosphatase: suhB.
Glycerone <=> Glycerone phosphate. Phosphoenolpyruvate + Glycerone <=> Pyruvate + Glycerone phosphate (R01012, EC 2.7.1.121). Catalysed by phosphoenolpyruvate---glycerone phosphotransferase subunit DhaK: dhaK (NYR63_00445); phosphoenolpyruvate---glycerone phosphotransferase subunit DhaL: dhaL (NYR63_00440); phosphoenolpyruvate---glycerone phosphotransferase subunit DhaM: dhaM (NYR63_00435).
4-Aminobutyraldehyde <=> 4-Aminobutanoate. 4-Aminobutyraldehyde + NADP+ + H2O <=> 4-Aminobutanoate + NADPH + H+ (R01986, EC 1.2.1.3). Catalysed by aldehyde dehydrogenase (NAD+): NYR63_11070.
4-Aminobutyraldehyde <=> 4-Aminobutanoate. 4-Aminobutyraldehyde + NAD+ + H2O <=> 4-Aminobutanoate + NADH + H+ (R02549, EC 1.2.1.3). Catalysed by aldehyde dehydrogenase (NAD+): NYR63_11070.
3,4-Dihydroxymandelaldehyde <=> 3,4-Dihydroxyphenylethyleneglycol. 3,4-Dihydroxyphenylethyleneglycol + NAD+ <=> 3,4-Dihydroxymandelaldehyde + NADH + H+ (R04880, EC 1.1.1.1). Catalysed by S-(hydroxymethyl)glutathione dehydrogenase / alcohol dehydrogenase: NYR63_06330; acetaldehyde dehydrogenase / alcohol dehydrogenase: adhE; alcohol dehydrogenase, propanol-preferring: adhP.
L-Glutamate 5-semialdehyde <=> L-Glutamate. L-Glutamate 5-semialdehyde + NAD+ + H2O <=> L-Glutamate + NADH + H+ (R00245, EC 1.2.1.88). Catalysed by RHH-type transcriptional regulator, proline utilization regulon repressor / proline dehydrogenase / delta 1-pyrroline-5-carboxylate dehydrogenase: putA.
3'-Phosphoadenylyl sulfate <=> Adenylyl sulfate. 3'-Phosphoadenylyl sulfate + H2O <=> Adenylyl sulfate + Orthophosphate (R00508, EC 3.1.3.7). Catalysed by 3'(2'), 5'-bisphosphate nucleotidase: cysQ (NYR63_06940).
UDP-L-arabinose <=> UDP-L-arabinofuranose (R09009, EC 5.4.99.9). Catalysed by UDP-galactopyranose mutase: glf.
Lactose <=> alpha-D-Glucose + D-Galactose. Lactose + H2O <=> alpha-D-Glucose + D-Galactose (R01678, EC 3.2.1.23). Catalysed by beta-galactosidase: NYR63_05245.
Raffinose <=> Melibiose. Raffinose + H2O <=> Melibiose + D-Fructose (R02410, EC 3.2.1.26). Catalysed by beta-fructofuranosidase: NYR63_11180.
Stachyose <=> D-Gal alpha 1->6D-Gal alpha 1->6D-Glucose. Stachyose + H2O <=> D-Gal alpha 1->6D-Gal alpha 1->6D-Glucose + D-Fructose (R03635, EC 3.2.1.26). Catalysed by beta-fructofuranosidase: NYR63_11180.
sn-Glycerol 3-phosphate <=> Glycerone phosphate. sn-Glycerol 3-phosphate + NAD+ <=> Glycerone phosphate + NADH + H+ (R00842, EC 1.1.1.94). Catalysed by glycerol-3-phosphate dehydrogenase (NAD(P)+): gpsA (NYR63_07795).
sn-Glycerol 3-phosphate <=> Glycerone phosphate. sn-Glycerol 3-phosphate + NADP+ <=> Glycerone phosphate + NADPH + H+ (R00844, EC 1.1.1.94). Catalysed by glycerol-3-phosphate dehydrogenase (NAD(P)+): gpsA.
sn-Glycerol 3-phosphate <=> Glycerol. ATP + Glycerol <=> ADP + sn-Glycerol 3-phosphate (R00847, EC 2.7.1.30). Catalysed by glycerol kinase: glpK (NYR63_02050).
sn-Glycerol 3-phosphate <=> Glycerone phosphate. sn-Glycerol 3-phosphate + FAD <=> Glycerone phosphate + FADH2 (R00848, EC 1.1.5.3). Catalysed by glycerol-3-phosphate dehydrogenase: glpA (NYR63_02070); glycerol-3-phosphate dehydrogenase subunit B: glpB (NYR63_02075); glycerol-3-phosphate dehydrogenase subunit C: glpC (NYR63_02080).
sn-Glycerol 3-phosphate <=> 1-Acyl-sn-glycerol 3-phosphate. Acyl phosphate + sn-Glycerol 3-phosphate <=> 1-Acyl-sn-glycerol 3-phosphate + Orthophosphate (R12241, EC 2.3.1.275). Catalysed by acyl phosphate:glycerol-3-phosphate acyltransferase: plsY (NYR63_07135).
1,2-Diacyl-sn-glycerol <=> Phosphatidate. ATP + 1,2-Diacyl-sn-glycerol <=> ADP + Phosphatidate (R02240, EC 2.7.1.107). Catalysed by diacylglycerol kinase (ATP): NYR63_04035.
N-Acetyl-D-glucosamine 6-phosphate <=> D-Glucosamine 6-phosphate. N-Acetyl-D-glucosamine 6-phosphate + H2O <=> D-Glucosamine 6-phosphate + Acetate (R02059, EC 3.5.1.25). Catalysed by N-acetylglucosamine-6-phosphate deacetylase: nagA (NYR63_09650).
N-Acetyl-D-glucosamine 6-phosphate <=> N-Acetyl-D-mannosamine 6-phosphate (R02087, EC 5.1.3.9). Catalysed by N-acylglucosamine-6-phosphate 2-epimerase: NYR63_09630.
N-Acetyl-D-glucosamine 6-phosphate <=> N-Acetylmuramic acid 6-phosphate. (R)-Lactate + N-Acetyl-D-glucosamine 6-phosphate <=> N-Acetylmuramic acid 6-phosphate + H2O (R08555, EC 4.2.1.126). Catalysed by N-acetylmuramic acid 6-phosphate etherase: murQ (NYR63_08235).
Ethylene glycol <=> Glycolaldehyde. Ethylene glycol + NAD+ <=> Glycolaldehyde + NADH + H+ (R01781, EC 1.1.1.77). Catalysed by lactaldehyde reductase: fucO (NYR63_09120).
